A KEGG organism pathway
Organism: Trichoderma reesei QM6a (Eukaryotes > Fungi > Ascomycetes > Sordariomycetes)
The steps and any description are KEGG's general ones. This genome's genes are matched to them by orthology.

[Genes]
* bip1 (TRIREDRAFT_122920): hypothetical protein [K09490; EC 5.6.1.10]
* TRIREDRAFT_60051: translation initiation factor kinase [K16196; EC 2.7.11.1]
* TRIREDRAFT_67420: microtubule-associated protein [K08341]
* TRIREDRAFT_123114: hypothetical protein [K04079]
* TRIREDRAFT_106147: hypothetical protein [K22758]
* TRIREDRAFT_4442: hypothetical protein [K23010; EC 3.4.24.-]
* TRIREDRAFT_62643: hypothetical protein [K23010; EC 3.4.24.-]
* TRIREDRAFT_63398: hypothetical protein [K23010; EC 3.4.24.-]
* TRIREDRAFT_103756: hypothetical protein [K08675; EC 3.4.21.53]
* TRIREDRAFT_43615: hypothetical protein [K03237]
* TRIREDRAFT_74498: hypothetical protein [K03238]
* TRIREDRAFT_121023: hypothetical protein [K03242]
* TRIREDRAFT_111131: Hypothetical protein [K03239]
* TRIREDRAFT_82380: hypothetical protein [K03754]
* TRIREDRAFT_78843: hypothetical protein [K03241]
* TRIREDRAFT_29220: hypothetical protein [K03680]
* TRIREDRAFT_121569: hypothetical protein [K03240]
* TRIREDRAFT_120722: Serine/threonine protein phosphatase [K06269; EC 3.1.3.16]
* TRIREDRAFT_79535: hypothetical protein [K06269; EC 3.1.3.16]
* TRIREDRAFT_120053: hsp70 family protein, mitochondrial precursor [K04043]
* TRIREDRAFT_119731: hsp60 mitochondrial precursor-like protein [K04077; EC 5.6.1.7]
* TRIREDRAFT_121610: phosphatidylinositol 3-kinase-like protein [K07203; EC 2.7.11.1]
* TRIREDRAFT_63937: hypothetical protein [K07204]
* TRIREDRAFT_21743: hypothetical protein [K08266]
* TRIREDRAFT_57568: hypothetical protein [K11137]
* TRIREDRAFT_4936: hypothetical protein [K20403]
* TRIREDRAFT_33207: hypothetical protein [K07232; EC 4.3.2.7]

This pathway is Integrated stress response (ISR) signaling pathway - Trichoderma reesei QM6a.
KEGG pathway tre04156
Class: Cellular Processes > Cell growth and death
